One subsystem of Path2Models BMID000000142669, a genome-scale metabolic model of Chamaesiphon minutus PCC 6605: 10 reactions and 6 genes.
The model assigns no subsystems; reactions are grouped by the KEGG pathway of their KEGG reaction, so a group may be only a fragment of its pathway. Arrows are two-way because the pipeline did not curate directions.

1. L-Isoleucine:oxygen oxidoreductase (deaminating), EC 1.4.3.2
   H2O + L-isoleucine zwitterion + dioxygen <-> NH4(+) + hydrogen peroxide + (S)-3-methyl-2-oxovalerate  (intracellular)
   Genes: Cha6605_4829

2. L-Isoleucine:2-oxoglutarate aminotransferase, EC 2.6.1.42, 2.6.1.67
   2-oxoglutarate + L-isoleucine zwitterion <-> (S)-3-methyl-2-oxovalerate + L-glutamate  (intracellular)
   Genes: Cha6605_4829

3. R07603, EC 1.2.4.4
   2 H(+) + (S)-3-methyl-2-oxovalerate + Thiamine diphosphate <-> CO(2) + 2-Methyl-1-hydroxybutyl-TPP  (intracellular)
   Genes: Cha6605_5068

4. R07604, EC 1.2.4.4
   H(+) + [Dihydrolipoyllysine-residue (2-methylpropanoyl)transferase] S-(2-methylbutanoyl)dihydrolipoyllysine + Thiamine diphosphate <-> 2-Methyl-1-hydroxybutyl-TPP + Enzyme N6-(lipoyl)lysine  (intracellular)
   Genes: Cha6605_5068

5. enzyme N6-(dihydrolipoyl)lysine:NAD+ oxidoreductase, EC 1.8.1.4
   H(+) + NADH(2-) + Enzyme N6-(lipoyl)lysine <-> dihydrolipoylprotein + NAD(+)  (intracellular)
   Genes: Cha6605_5068 or Cha6605_3070 or Cha6605_3355 or Cha6605_3966

6. (S)-2-methylbutanoyl-CoA:enzyme N6-(dihydrolipoyl)lysine S-(2-methylbutanoyl)transferase, EC 2.3.1.168
   dihydrolipoylprotein + 2-methylbutanoyl-CoA <-> CoA + [Dihydrolipoyllysine-residue (2-methylpropanoyl)transferase] S-(2-methylbutanoyl)dihydrolipoyllysine  (intracellular)
   Genes: Cha6605_5068

7. L-leucine:NAD+ oxidoreductase (deaminating), EC 1.4.1.9
   H(+) + NADH(2-) + NH4(+) + 4-methyl-2-oxopentanoate <-> L-leucine zwitterion + H2O + NAD(+)  (intracellular)
   Genes: Cha6605_4829

8. L-Leucine:2-oxoglutarate aminotransferase, EC 2.6.1.42, 2.6.1.6, 2.6.1.67
   4-methyl-2-oxopentanoate + L-glutamate <-> L-leucine zwitterion + 2-oxoglutarate  (intracellular)
   Genes: Cha6605_4829

9. L-Valine:2-oxoglutarate aminotransferase, EC 2.6.1.42, 2.6.1.6
   3-methyl-2-oxobutanoate + L-glutamate <-> L-valine zwitterion + 2-oxoglutarate  (intracellular)
   Genes: Cha6605_4829 or Cha6605_5820

10. L-Valine:NAD+ oxidoreductase(deaminating), EC 1.4.1.23, 1.4.1.9
   H(+) + NADH(2-) + NH4(+) + 3-methyl-2-oxobutanoate <-> L-valine zwitterion + H2O + NAD(+)  (intracellular)
   Genes: Cha6605_4829 or Cha6605_5820

Genes: Cha6605_5068, Cha6605_3070, Cha6605_3355, Cha6605_3966, Cha6605_4829, Cha6605_5820

Subsystem: Valine, leucine and isoleucine degradation